Folate biosynthesis in Helicobacter rodentium ATCC 700285
Subsystem of EMBL GEMs Helicobacter rodentium ATCC 700285, a genome-scale metabolic model of Helicobacter rodentium ATCC 700285. It holds 3 reactions and 1 gene.
The model file names no subsystems; reactions are grouped by the subsystem or pathway that their identifiers have in BiGG, VMH, KEGG or MetaCyc, so a group may be only a fragment of its pathway.

- Dihydroneopterin → Glycolaldehyde + 2 Amino 4 hydroxy 6 hydroxymethyl 7 8 dihydropteridine in the cytosol. Dihydroneopterin aldolase, no gene assigned.
- 4-Aminobenzoate + 2 Amino 4 hydroxy 6 hydroxymethyl 7 8 dihydropteridine → Dihydropteroate + H2O in the cytosol. Dihydropteroate synthase, encoded by folP [WP_034551121_1].
- Chorismate + Ammonium → 4-amino-4-deoxychorismate + H2O in the cytosol. PABB (EC 2.6.1.85), no gene assigned.